One subsystem of 1249615.4 (emmamglass/PATHGENN), a genome-scale metabolic model of Mycobacterium tuberculosis K: 4 reactions and 4 genes.
The model file names no subsystems; reactions are grouped by the subsystem or pathway that their identifiers have in BiGG, VMH, KEGG or MetaCyc, so a group may be only a fragment of its pathway.
Identifiers like mva:Mvan_4222 are KEGG genes, often of other species, which seem to stand in for this genome's matching genes.

reaction | equation | compartment | EC | gene rule | PMID
(+)-trans-carveol: NAD+ oxidoreductase | (+)-trans-Carveol + NAD ⇌ Carvol + NADH + H+ | cytosol | 1.1.1.275 | mva:Mvan_4222 or hea:HL652_05835 | -
(+)-linalool,NADH:oxygen oxidoreductase (8-hydroxylating) | (+)-Linalool + NADH + O2 + H+ → (E)-3,7-Dimethylocta-1,6-diene-3,8-diol + H2O + NAD | cytosol | 1.14.13.151 | sur:STAUR_6105 or pla:Plav_0029 | -
8-hydroxylinalool,NADH:oxygen 8-oxidoreductase | NADH + O2 + H+ + (E)-3,7-Dimethylocta-1,6-diene-3,8-diol → (2E)-6-hydroxy-2,6-dimethylocta-2,7-dienal + 2 H2O + NAD | cytosol | 1.14.13.-, 1.14.13.151 | sur:STAUR_6105 or pla:Plav_0029 | -
(-)-linalool,NADH:oxygen oxidoreductase (8-hydroxylating) | (-)-3,7-dimethyl-1,6-octadien-3-ol + NADH + O2 + H+ → H2O + NAD + (E)-3,7-Dimethylocta-1,6-diene-3,8-diol | cytosol | 1.14.13.151 | sur:STAUR_6105 or pla:Plav_0029 | -

Subsystem: Monoterpenoid biosynthesis